# Cardiolipin Biosynthesis CL(18:1(9Z)/14:0/18:0/18:0) (SMP0651769)

Organism: Rattus norvegicus
Category: Metabolite Pathway / Metabolic
Propagated by homology from SMP0213888

## Description
Cardiolipin (CL) is an important component of the inner mitochondrial membrane where it constitutes about 20% of the total lipid composition. It is essential for the optimal function of numerous enzymes that are involved in mitochondrial energy metabolism (Wikipedia). Cardiolipin biosynthesis occurs mainly in the mitochondria, but there also exists an alternative synthesis route for CDP-diacylglycerol that takes place in the endoplasmic reticulum. This second route may supplement this pathway. All membrane-localized enzymes are coloured dark green in the image. First, dihydroxyacetone phosphate (or glycerone phosphate) from glycolysis is used by the cytosolic enzyme glycerol-3-phosphate dehydrogenase [NAD(+)] to synthesize sn-glycerol 3-phosphate. Second, the mitochondrial outer membrane enzyme glycerol-3-phosphate acyltransferase esterifies an acyl-group to the sn-1 position of sn-glycerol 3-phosphate to form 1-acyl-sn-glycerol 3-phosphate (lysophosphatidic acid or LPA). Third, the enzyme 1-acyl-sn-glycerol-3-phosphate acyltransferase converts LPA into phosphatidic acid (PA or 1,2-diacyl-sn-glycerol 3-phosphate) by esterifying an acyl-group to the sn-2 position of the glycerol backbone. PA is then transferred to the inner mitochondrial membrane to continue cardiolipin synthesis. Fourth, magnesium-dependent phosphatidate cytidylyltransferase catalyzes the conversion of PA into CDP-diacylglycerol. Fifth, CDP-diacylglycerol--glycerol-3-phosphate 3-phosphatidyltransferase synthesizes phosphatidylglycerophosphate (PGP). Sixth, phosphatidylglycerophosphatase and protein-tyrosine phosphatase dephosphorylates PGP to form phosphatidylglycerol (PG). Last, cardiolipin synthase catalyzes the synthesis of cardiolipin by transferring a phosphatidyl group from a second CDP-diacylglycerol to PG. It requires a divalent metal cation cofactor.

## References
PMID 15057822, PMID 22673903, PMID 15489334, PMID 15632090